bin58.mdl (vicru93/Community-scale-metabolic-modelling-in-AD): Amino sugar and nucleotide sugar metabolism
Organism: an organism or community that the file does not name
7 reactions and 4 genes.
The model file names no subsystems; reactions are grouped by the subsystem or pathway that their identifiers have in BiGG, VMH, KEGG or MetaCyc, so a group may be only a fragment of its pathway.

reaction | equation | compartment | EC | gene rule | PMID
Acetyl-CoA:D-glucosamine-1-phosphate N-acetyltransferase | Acetyl-CoA + D-Glucosamine1-phosphate => CoA + H+ + N-Acetyl-D-glucosamine1-phosphate | cytosol | 2.3.1.157 | bin58.fa_assembly.RAST.CDS.455 and bin58.fa_assembly.RAST.CDS.1031 | -
UTP:N-acetyl-alpha-D-glucosamine-1-phosphate uridylyltransferase | UTP + N-Acetyl-D-glucosamine1-phosphate => PPi + UDP-N-acetylglucosamine | cytosol | 2.7.7.23 | bin58.fa_assembly.RAST.CDS.455 and bin58.fa_assembly.RAST.CDS.1031 | -
UDP-N-acetyl-D-glucosamine 2-epimerase | H2O + UDP-N-acetylglucosamine => UDP + N-Acetyl-D-mannosamine | cytosol | 3.2.1.183, 5.1.3.14 | bin58.fa_assembly.RAST.CDS.214 and bin58.fa_assembly.RAST.CDS.214_mRNA | -
UDP-N-acetyl-D-glucosamine 2-epimerase | UDP-N-acetylglucosamine <=> UDP-N-acetyl-D-mannosamine | cytosol | 5.1.3.14 | bin58.fa_assembly.RAST.CDS.214 and bin58.fa_assembly.RAST.CDS.214_mRNA | -
UDP-N-acetyl-D-glucosamine 4-epimerase | UDP-N-acetylglucosamine => UDP-N-acetyl-D-galactosamine | cytosol | 5.1.3.7, 5.1.3.2 | - | -
N-Acetyl-D-glucosamine-6-phosphate amidohydrolase | Acetate + D-Glucosamine phosphate => H2O + N-Acetyl-D-glucosamine 6-phosphate | cytosol | 3.5.1.25 | - | -
N-Acetyl-D-glucosamine 1-phosphate 1,6-phosphomutase | N-Acetyl-D-glucosamine 6-phosphate => N-Acetyl-D-glucosamine1-phosphate | cytosol | 5.4.2.3 | - | -